One subsystem of AGORA2 Yersinia enterocolitica subsp enterocolitica 8081, a genome-scale metabolic model of Yersinia enterocolitica subsp enterocolitica 8081, version 2.01: 32 reactions and 25 genes.

reaction | equation | compartment | EC | gene rule | PMID
4-amino-4-deoxychorismate synthase | chorismate + L-glutamine => 4-amino-4-deoxychorismate + L-glutamate | cytosol | 2.6.1.85 | 393305.7.1932_22.peg or 393305.7.4211_21.peg | -
4-aminobenzoate synthase | 4-amino-4-deoxychorismate => 4-Aminobenzoate + H+ + Pyruvate | cytosol | 4.1.3.38 | 393305.7.1776.peg | -
dihydropteroate synthase | 2-Amino-4-hydroxy-6-hydroxymethyl-7,8-dihydropteridine + 4-Aminobenzoate => Dihydropteroate + H2O | cytosol | 2.5.1.15 | g.26596.CDS.750 | -
dihydrofolate synthase | ATP + Dihydropteroate + L-glutamate => ADP + 7,8-Dihydrofolate + H+ + phosphate | cytosol | 6.3.2.12 | 393305.7.1426_11_19.peg | -
dihydrofolate reductase | 7,8-Dihydrofolate + NADP+ <=> Folate + NADPH | cytosol | 1.5.1.3 | g.26596.CDS.933 | -
Dihydrofolate Reductase | 7,8-Dihydrofolate + H+ + NADPH <=> NADP+ + 5,6,7,8-Tetrahydrofolate | cytosol | 1.5.1.3 | 393305.7.720_12.peg | -
Folylpolyglutamate Synthetase | ATP + 4 L-glutamate + 5,6,7,8-Tetrahydrofolate => pentaglutamyl folate (THF) + ADP + 3 H2O + H+ + phosphate | cytosol | 6.3.2.17 | 393305.7.peg.1426 | -
TetrahydrofolateL-glutamate gamma-ligase (ADP-forming) | ATP + L-glutamate + 5,6,7,8-Tetrahydrofolate => ADP + H+ + phosphate + Tetrahydrofolyl-[Glu](2) | cytosol | 6.3.2.17 | 393305.7.1426_11_19.peg | -
Formate-Tetrahydrofolate Ligase | ATP + Formate + 5,6,7,8-Tetrahydrofolate => 10-Formyltetrahydrofolate + ADP + phosphate | cytosol | 6.3.2.17 | g.26596.CDS.2509 | -
Folylpolyglutamate Synthetase (10Fthf) | 10-Formyltetrahydrofolate + ATP + 4 L-glutamate => 10-formyltetrahydrofolate-[Glu](5) + ADP + 3 H2O + H+ + phosphate | cytosol | 6.3.2.17 | g.26596.CDS.1554 and g.26596.CDS.1554 | -
formyltetrahydrofolate deformylase | 10-Formyltetrahydrofolate + H2O => Formate + H+ + 5,6,7,8-Tetrahydrofolate | cytosol | 3.5.1.10 | g.26596.CDS.2543 | -
Glutamate formiminotransferase (EC 2.1.2.5) @ Glutamate formyltransferase | 5-Formiminotetrahydrofolate + L-glutamate <=> N-Formimidoyl-L-glutamate + H+ + 5,6,7,8-Tetrahydrofolate | cytosol | 2.1.2.5 | g.26596.CDS.4397 | -
Glycine Cleavage System | Glycine + NAD+ + 5,6,7,8-Tetrahydrofolate => CO2 + 5,10-Methylenetetrahydrofolate + NADH + Ammonium | cytosol | 2.1.2.10 | g.26596.CDS.1429 | -
methylenetetrahydrofolate reductase NADPH2 | 5-Methyltetrahydrofolate + NADP+ <=> 2 H+ + 5,10-Methylenetetrahydrofolate + NADPH | cytosol | 1.5.1.20 | g.26596.CDS.32 | -
Methylenetetrahydrofolate Dehydrogenase (NADP) | 5,10-Methylenetetrahydrofolate + NADP+ <=> 5,10-Methenyltetrahydrofolate + NADPH | cytosol | 1.5.1.5 | g.26596.CDS.3529 and g.26596.CDS.3529 | -
aminomethyltransferase | 5-formyltetrahydrofolate(2-) + H+ <=> H2O + 5,10-Methenyltetrahydrofolate | cytosol | - | g.26596.CDS.1429 | -
Methenyltetrahydrofolate Cyclohydrolase | H2O + 5,10-Methenyltetrahydrofolate <=> 10-Formyltetrahydrofolate + H+ | cytosol | 3.5.4.9 | g.26596.CDS.2509 or (g.26596.CDS.3529 and g.26596.CDS.3529) | -
dihydropteroate synthase | 4-Aminobenzoate + 6-hydroxymethyl-dihydropterin pyrophosphate => Dihydropteroate + Diphosphate | cytosol | 2.5.1.15 | 393305.7.peg.525 | -
dihydropteroate synthase | 2-Amino-4-hydroxy-6-hydroxymethyl-7,8-dihydropteridine diphosphate + 4-Aminobenzoate => Dihydropteroate + Diphosphate | cytosol | 2.5.1.15 | 393305.7.525.peg | -
alkaline phosphatase (Dihydroneopterin) | 7,8-dihydroneopterin 3-triphosphate(4-) + 3 H2O => Dihydroneopterin + 2 H+ + 3 phosphate | cytosol | 3.1.3.1 | g.26596.CDS.2250 | -
dihydroneopterin aldolase | Dihydroneopterin => 2-Amino-4-hydroxy-6-hydroxymethyl-7,8-dihydropteridine + glycolaldehyde | cytosol | 4.1.2.25 | 393305.7.3917_7.peg | -
2-amino-4-hydroxy-6-hydroxymethyldihydropteridine diphosphokinase | 2-Amino-4-hydroxy-6-hydroxymethyl-7,8-dihydropteridine + ATP => 2-Amino-4-hydroxy-6-hydroxymethyl-7,8-dihydropteridine diphosphate + AMP + H+ | cytosol | 2.7.6.3 | 393305.7.815.peg | -
dihydroneopterin aldolase | Dihydroneopterin => 6-hydroxymethyl dihydropterin + glycolaldehyde | cytosol | 4.1.2.25 | 393305.7.peg.3917 | -
6-hydroxymethyl-dihydropterin pyrophosphokinase | 6-hydroxymethyl dihydropterin + ATP => 6-hydroxymethyl-dihydropterin pyrophosphate + AMP + H+ | cytosol | 2.7.6.3 | 393305.7.peg.815 | -
Meso-diaminopimelate D-dehydrogenase | meso-2,6-Diaminoheptanedioate + H2O + NADP+ <=> H+ + L-2-Amino-6-oxopimelate + NADPH + Ammonium | cytosol | 1.4.1.16 | 393305.7.3541.peg | -
Dihydroneopterin triphosphate pyrophosphatase | 7,8-dihydroneopterin 3-triphosphate(4-) + H2O => Dihydroneopterin monophosphate + H+ + Diphosphate | cytosol | 3.6.1.- | - | -
Dihydroneopterin monophosphate dephosphorylase | Dihydroneopterin monophosphate + H2O => Dihydroneopterin + phosphate | cytosol | 3.6.1.- | - | -
5-Formethyltetrahydrofolate Cyclo-Ligase | 5-formyltetrahydrofolate(2-) + ATP => ADP + 5,10-Methenyltetrahydrofolate + phosphate | cytosol | 6.3.3.2 | g.26596.CDS.3878 | -
GTP 7, 8-8, 9-Dihydrolase | GTP + H2O => Formamidopyrimidine nucleoside triphosphate | cytosol | 3.5.4.16 | g.26596.CDS.2293 | -
Formamidopyrimidine Nucleoside Triphosphate 7, 8-8, 9-Dihydrolase | Formamidopyrimidine nucleoside triphosphate + H2O => 2,5-Diaminopyrimidine nucleoside triphosphate + Formate + H+ | cytosol | 3.5.4.16 | g.26596.CDS.2293 | -
GTP 7, 8-8, 9-Dihydrolase | 2,5-Diaminopyrimidine nucleoside triphosphate => 2,5-Diamino-6-(5-triphosphoryl-3,4-trihydroxy-2-oxopentyl)- amino-4-oxopyrimidine | cytosol | 3.5.4.16 | g.26596.CDS.2293 | -
2-Amino-4-Hydroxy-6- (Erythro-1, 2, 3-Trihydroxypropyl) Dihydropteridine Triphosphate 7, 8-8, 9-Dihydrolase | 7,8-dihydroneopterin 3-triphosphate(4-) + H2O => 2,5-Diamino-6-(5-triphosphoryl-3,4-trihydroxy-2-oxopentyl)- amino-4-oxopyrimidine | cytosol | 3.5.4.16 | g.26596.CDS.2293 | -

Genes: 393305.7.1776.peg, 393305.7.1932_22.peg, 393305.7.4211_21.peg, g.26596.CDS.2250, 393305.7.3541.peg, g.26596.CDS.933, 393305.7.720_12.peg, 393305.7.1426_11_19.peg, 393305.7.3917_7.peg, 393305.7.peg.3917, g.26596.CDS.750, 393305.7.peg.525, 393305.7.525.peg, g.26596.CDS.1429, 393305.7.peg.1426, g.26596.CDS.1554, g.26596.CDS.3878, g.26596.CDS.2543, g.26596.CDS.2509, g.26596.CDS.4397, 393305.7.815.peg, 393305.7.peg.815, g.26596.CDS.32, g.26596.CDS.3529, g.26596.CDS.2293

Subsystem: Folate metabolism